Vitamin B2 metabolism in Streptococcus sanguinis SK150
Subsystem of AGORA2 Streptococcus sanguinis SK150, a genome-scale metabolic model of Streptococcus sanguinis SK150, version 2.01. It holds 6 reactions and 12 genes.

1. Ferroxidase, EC 1.16.3.1
   4 Fe2+ + 4 H+ + O2 -> 4 Fe3+ + 2 H2O  (cytosol)
   Genes: HMPREF9383_RS02305

2. GTP diphosphokinase, EC 2.7.6.5
   ATP + GTP -> AMP + Guanosine 3-diphosphate 5-triphosphate + H+  (cytosol)
   Genes: HMPREF9383_RS00480 or (HMPREF9383_RS04975 or WP_002909074.1 or HMPREF9383_RS07500 or WP_002910788.1 or WP_002904528.1)

3. 5-Nucleotidase (dTMP), EC 3.1.3.35, 3.1.3.5, 3.1.3.89
   H2O + NMN -> phosphate + N-Ribosylnicotinamide  (cytosol)
   Genes: HMPREF9383_RS05100

4. Riboflavin Kinase, EC 2.7.1.26
   ATP + Riboflavin -> ADP + FMN + H+  (cytosol)
   Genes: 888811.3.1494_17_19.peg

5. FMN Adenylyltransferase, EC 2.7.7.2
   ATP + FMN + H+ -> FAD + Diphosphate  (cytosol)
   Genes: 888811.3.1494_17_19.peg

6. FMN reductase, EC 1.5.1.29
   FMN + H+ + NADH -> Reduced FMN + NAD+  (cytosol)
   Genes: DQM63_RS05515 or WP_002895552.1 or WP_002909510.1

Genes: HMPREF9383_RS02305, 888811.3.1494_17_19.peg, DQM63_RS05515, WP_002895552.1, WP_002909510.1, HMPREF9383_RS00480, HMPREF9383_RS04975, WP_002909074.1, HMPREF9383_RS07500, WP_002910788.1, WP_002904528.1, HMPREF9383_RS05100